Purine synthesis in Escherichia coli AA86
Subsystem of AGORA2 Escherichia coli AA86, a genome-scale metabolic model of Escherichia coli AA86, version 2.01. It holds 13 reactions and 14 genes.

- N6-(1,2-Dicarboxyethyl)-AMP ⇌ AMP + Fumarate in the cytosol. adenylsuccinate lyase (EC 4.3.2.2), encoded by (ECAA86_RS15885 or WP_000423735.1) or (ECAA86_RS15885 or WP_000423735.1). Rhea 16856; KEGG R01083; MetaNetX MNXR95493.
- (S)-2-[5-Amino-1-(5-phospho-D-ribosyl)imidazole-4-carboxamido]succinate ⇌ 5-Amino-1-(5-Phospho-D-ribosyl)imidazole-4-carboxamide + Fumarate in the cytosol. adenylosuccinate lyase (EC 4.3.2.2), encoded by (WP_000423735.1 or ECAA86_RS15885) or (ECAA86_RS15885 or WP_000423735.1). MetaNetX MNXR95494.
- 10-Formyltetrahydrofolate + 5-Amino-1-(5-Phospho-D-ribosyl)imidazole-4-carboxamide ⇌ 5-Formamido-1-(5-phospho-D-ribosyl)imidazole-4-carboxamide + 5,6,7,8-Tetrahydrofolate in the cytosol. Phosphoribosylaminoimidazolecarboxamide Formyltransferase (EC 2.1.2.3), encoded by 1004153.3.4338_12.peg. Rhea 22195; KEGG R04560; MetaNetX MNXR95639.
- H2O + IMP ⇌ 5-Formamido-1-(5-phospho-D-ribosyl)imidazole-4-carboxamide in the cytosol. IMP Cyclohydrolase (EC 2.1.2.3, 3.5.4.10), encoded by 1004153.3.4338_12.peg. Rhea 18448; KEGG R01127; MetaNetX MNXR100783.
- L-glutamine + H2O + 5-Phospho-alpha-D-ribose 1-diphosphate → L-glutamate + Diphosphate + 5-Phospho-beta-D-ribosylamine in the cytosol. Glutamine Phosphoribosyldiphosphate Amidotransferase (EC 2.4.2.14), encoded by 1004153.3.2505.peg. Rhea 14908; KEGG R01072; MetaNetX MNXR100287.
- ATP + Glycine + 5-Phospho-beta-D-ribosylamine → ADP + N1-(5-Phospho-D-ribosyl)glycinamide + H+ + phosphate in the cytosol. phosphoribosylglycinamide synthetase (EC 6.3.4.13), encoded by 1004153.3.4337.peg. MetaNetX MNXR69784.
- 10-Formyltetrahydrofolate + N1-(5-Phospho-D-ribosyl)glycinamide → N2-Formyl-N1-(5-phospho-D-ribosyl)glycinamide + H+ + 5,6,7,8-Tetrahydrofolate in the cytosol. phosphoribosylglycinamide formyltransferase, irreversible (EC 2.1.2.2), encoded by 1004153.3.2007_4.peg or 1004153.3.2658_3.peg. MetaNetX MNXR2551.
- ATP + N2-Formyl-N1-(5-phospho-D-ribosyl)glycinamide + L-glutamine + H2O → ADP + 2-(Formamido)-N1-(5-phospho-D-ribosyl)acetamidine + L-glutamate + H+ + phosphate in the cytosol. Phosphoribosylformylglycinamidine Synthase (EC 6.3.5.3), encoded by 1004153.3.2714_5_6.peg or 1004153.3.2714_5_6.peg. MetaNetX MNXR103165.
- ATP + 2-(Formamido)-N1-(5-phospho-D-ribosyl)acetamidine → ADP + 5-amino-1-(5-phospho-D-ribosyl)imidazole + 2 H+ + phosphate in the cytosol. phosphoribosylaminoimidazole synthase (EC 6.3.3.1), encoded by 1004153.3.2657_8.peg. MetaNetX MNXR103157.
- 5-amino-1-(5-phospho-D-ribosyl)imidazole + ATP + Bicarbonate → 5-amino-1-(5-phospho-D-ribosyl)imidazole-4-carboxylate + ADP + H+ + phosphate in the cytosol. Phosphoribosylaminoimidazole carboxylase (EC 4.1.1.21), encoded by 1004153.3.604_9.peg. MetaNetX MNXR79878.
- 5-amino-1-(5-phospho-D-ribosyl)imidazole-4-carboxylate + L-aspartate + ATP → (S)-2-[5-Amino-1-(5-phospho-D-ribosyl)imidazole-4-carboxamido]succinate + ADP + H+ + phosphate in the cytosol. phosphoribosylaminoimidazolesuccinocarboxamide synthase (EC 6.3.2.6), encoded by 1004153.3.2645_10.peg. MetaNetX MNXR103158.
- ATP + Formate + N1-(5-Phospho-D-ribosyl)glycinamide → ADP + N2-Formyl-N1-(5-phospho-D-ribosyl)glycinamide + H+ + phosphate in the cytosol. GAR transformylase-T (EC 2.1.2.-), encoded by WP_000173503.1 or ECAA86_RS12635. MetaNetX MNXR2552.
- ATP + Inosine → ADP + H+ + IMP in the cytosol. Insosine Kinase (EC 2.7.1.73), encoded by ECAA86_RS19025. Rhea 21143; KEGG R01131; MetaNetX MNXR100845.

Genes: ECAA86_RS15885, WP_000423735.1, 1004153.3.4338_12.peg, 1004153.3.604_9.peg, 1004153.3.2007_4.peg, 1004153.3.2658_3.peg, WP_000173503.1, ECAA86_RS12635, 1004153.3.2505.peg, ECAA86_RS19025, 1004153.3.4337.peg, 1004153.3.2657_8.peg, 1004153.3.2645_10.peg, 1004153.3.2714_5_6.peg